Methionine Metabolism in an organism or community that the file does not name
Subsystem of SRR9205753.asm1 (Gibbons-Lab/2021_microbiome_course_data), a genome-scale metabolic model of an organism or community that the file does not name. It holds 27 reactions and 21 genes.
The model file names no subsystems; reactions are grouped by the subsystem or pathway that their identifiers have in BiGG, VMH, KEGG or MetaCyc, so a group may be only a fragment of its pathway.

1. Acireductone dioxygenase (ARD_1), EC 1.13.11.54
   1,2-Dihydroxy-5-(methylthio)pent-1-en-3-one + O2 -> 4-Methylthio-2-oxobutanoate + Formate + H+  (cytosol)

2. Methionine transaminase (ARAT), EC 2.6.1.5, 2.6.1.57
   4-Methylthio-2-oxobutanoate + L-Glutamate <-> 2-Oxoglutarate + H+ + L-Methionine  (cytosol)
   Genes: k141_105_211 or k141_92_6

3. Methionine adenosyltransferase (METAT), EC 2.5.1.6
   ATP + H2O + L-Methionine -> S-Adenosyl-L-methionine + Phosphate + Diphosphate  (cytosol)
   Genes: k141_121_229 or (k141_121_229 and k141_130_16)

4. Cytosine 5 methyltransferase (CYTOM), EC 2.1.1.37
   S-Adenosyl-L-methionine + Cytosine <-> 5-Methylcytosine + S-Adenosyl-L-homocysteine + H+  (cytosol)

5. S-adenosylhomocysteine nucleosidase (AHCYSNS), EC 3.2.2.9
   S-Adenosyl-L-homocysteine + H2O -> Adenine + S-Ribosyl-L-homocysteine  (cytosol)
   Genes: k141_124_118

6. Adenosylhomocysteinase (AHCi), EC 3.3.1.1
   S-Adenosyl-L-homocysteine + H2O <-> Adenosine + L-Homocysteine  (cytosol)
   Genes: k141_63_317

7. Cystathionine beta synthase (CYSTS), EC 4.2.1.22
   L-Homocysteine + L-Serine -> L-Cystathionine + H2O  (cytosol)
   Genes: k141_63_32 or k141_83_9

8. Cystathionine g lyase (CYSTGL), EC 4.4.1.1
   L-Cystathionine + H2O -> 2-Oxobutanoate + L-Cysteine + Ammonium  (cytosol)
   Genes: k141_102_15 or k141_30_60

9. Metb1 (rev) (METB1), EC 2.5.1.48
   O Acetyl L homoserine + L-Cysteine <-> Acetate + L-Cystathionine + H+  (cytosol)
   Genes: k141_118_4 or k141_30_60

10. HCYSS2
   Acetate + H+ + L-Homocysteine + Sulfite + Oxidized thioredoxin -> O Acetyl L homoserine + Reduced thioredoxin + Thiosulfate  (cytosol)
   Genes: k141_102_15

11. O acetylhomoserine  thiol  lyase (AHSERL), EC 2.5.1.49
   O Acetyl L homoserine + Methanethiol -> Acetate + H+ + L-Methionine  (cytosol)
   Genes: k141_102_15 or (k141_118_4 and k141_83_9)

12. Methionine g lyase (METGL), EC 4.4.1.11
   H2O + L-Methionine -> 2-Oxobutanoate + Methanethiol + Ammonium  (cytosol)
   Genes: k141_102_15

13. Methionine oxidation (spontaneous) (METOX1s)
   Hydrogen peroxide + L-Methionine -> H2O + L-Methionine Sulfoxide  (cytosol)
   Genes: none (spontaneous)

14. L-methionine-S-oxide reductase (METSOXR1), EC 1.8.4.13, 1.8.4.14
   L-Methionine Sulfoxide + Reduced thioredoxin -> H2O + L-Methionine + Oxidized thioredoxin  (cytosol)
   Genes: k141_102_120 or k141_121_66 or (k141_102_120 and k141_121_66) or (k141_102_120 and k141_13_20) or (k141_121_66 and k141_31_46) or (k141_13_20 and k141_31_46)

15. Methionine oxidation 2 (spontaneous) (METOX2s)
   Hydrogen peroxide + L-Methionine -> H2O + L-methionine-R-sulfoxide  (cytosol)
   Genes: none (spontaneous)

16. L-methionine-R-sulfoxide reductase (METSOXR2), EC 1.8.4.14
   L-methionine-R-sulfoxide + Reduced thioredoxin -> H2O + L-Methionine + Oxidized thioredoxin  (cytosol)
   Genes: k141_102_120 or k141_121_66 or (k141_102_120 and k141_121_66) or (k141_102_120 and k141_13_20) or (k141_121_66 and k141_31_46) or (k141_13_20 and k141_31_46)

17. MS_1
   L-Homocysteine + 5 Methyltetrahydropteroyltri L glutamate C25H36N8O12 <-> Tetrahydropteroyltri L glutamate C24H34N8O12 + L-Methionine  (cytosol)
   Genes: k141_133_12

18. O acetylhomoserine  thiol  lyase (AHSERL2), EC 2.5.1.49
   O Acetyl L homoserine + Hydrogen sulfide -> Acetate + H+ + L-Homocysteine  (cytosol)
   Genes: k141_102_15 or k141_118_4

19. Homocysteine S-methyltransferase (HCYSMT), EC 2.1.1.10
   S-Adenosyl-L-methionine + L-Homocysteine -> S-Adenosyl-L-homocysteine + H+ + L-Methionine  (cytosol)
   Genes: k141_124_113 or k141_31_88

20. Methionine synthase (METS), EC 2.1.1.13
   5-Methyltetrahydrofolate + L-Homocysteine -> H+ + L-Methionine + 5,6,7,8-Tetrahydrofolate  (cytosol)
   Genes: k141_31_88

21. O succinylhomoserine lyase  H2S (SHSL2), EC 2.5.1.-, 2.5.1.48
   Hydrogen sulfide + O-Succinyl-L-homoserine <-> L-Homocysteine + Succinate + H+  (cytosol)
   Genes: k141_102_15 or k141_118_4

22. O-succinylhomoserine lyase (H2S) (SHSL2r), EC 2.5.1.-, 2.5.1.48
   Hydrogen sulfide + O-Succinyl-L-homoserine <-> H+ + L-Homocysteine + Succinate  (cytosol)
   Genes: k141_102_15 or k141_118_4

23. Cystathionine b-lyase (CYSTL), EC 4.4.1.8
   L-Cystathionine + H2O -> L-Homocysteine + Ammonium + Pyruvate  (cytosol)
   Genes: k141_102_15 or k141_30_60 or k141_47_46 or k141_67_15

24. O-succinylhomoserine lyase (L-cysteine) (SHSL1), EC 2.5.1.48
   L-Cysteine + O-Succinyl-L-homoserine -> L-Cystathionine + H+ + Succinate  (cytosol)
   Genes: k141_102_15 or k141_118_4 or k141_30_60

25. Homoserine O trans acetylase (HSERTA), EC 2.3.1.31
   Acetyl-CoA + L-Homoserine -> O Acetyl L homoserine + CoA  (cytosol)
   Genes: k141_102_15 or k141_92_4

26. Homoserine O-succinyltransferase (HSST), EC 2.3.1.46
   L-Homoserine + Succinyl-CoA -> CoA + O-Succinyl-L-homoserine  (cytosol)
   Genes: k141_92_4

27. O succinylhomoserine lyase  elimination   reversible (SHSL4r), EC 2.5.1.48, 4.2.99.9
   H2O + O-Succinyl-L-homoserine -> 2-Oxobutanoate + H+ + Ammonium + Succinate  (cytosol)
   Genes: k141_118_4

Genes: k141_124_118, k141_63_317, k141_102_15, k141_118_4, k141_83_9, k141_105_211, k141_92_6, k141_30_60, k141_47_46, k141_67_15, k141_63_32, k141_124_113, k141_31_88, k141_92_4, k141_121_229, k141_130_16, k141_102_120, k141_121_66, k141_13_20, k141_31_46, k141_133_12